One subsystem of Model Exported from COBRA Toolbox (emilpaulitz/PCM), a genome-scale metabolic model of an organism or community that the file does not name: 7 reactions and 6 genes.

1. L-Valine:2-oxoglutarate aminotransferase, EC 2.6.1.42
   alpha-Ketoglutarate, 2-Oxoglutarate + L-Valine ⇌ Glutamate + 3-Methyl-2-oxobutanoate  (chloroplast)
   Genes: ATTsu_0_3G45470

2. (R)-2,3-Dihydroxy-3-methylbutanoate hydro-lyase, EC 4.2.1.9
   (R)-2,3-dihydroxy-3-methylbutanoate ⇌ H2O, water + 3-Methyl-2-oxobutanoate  (chloroplast)
   Genes: ATTsu_0_3G33170

3. 3-aminopropanal:NAD+ oxidoreductase, EC 1.2.1.19, 1.2.1.3, 1.2.1.5
   H2O, water + NAD+ + 3-Aminopropanal → NADH + H+, proton + beta-Alanine  (chloroplast)
   Genes: At1g74920 or At4g34240
   Note: Imported from aragem model, gpr from Uniprot

4. (R)-2,3-dihydroxy-3-methylbutanoate:NADP+ oxidoreductase (isomerizing), EC 1.1.1.86
   NADP+ + (R)-2,3-dihydroxy-3-methylbutanoate ⇌ NADPH + H+, proton + 2-Acetolactate  (chloroplast)
   Genes: ATTsu_0_3G53980

5. 5,6-Dihydrouracil:NADP+ oxidoreductase, EC 1.3.1.2
   NADP+ + 5,6-Dihydrouracil ⇌ NADPH + H+, proton + Uracil  (chloroplast)
   Genes: At3g17810

6. 3-ureidopropanoate amidohydrolase, EC 3.5.1.6
   H2O, water + H+, proton + 3-Ureidopropionate → CO2, carbon dioxide + Ammonia + beta-Alanine  (chloroplast)
   Note: Evidence and GPR from Uniprot or BRENDA

7. 5,6-dihydrouracil amidohydrolase, EC 3.5.2.2
   H2O, water + 5,6-Dihydrouracil ⇌ 3-Ureidopropionate  (chloroplast)
   Note: Evidence and GPR from Uniprot or BRENDA

Subsystem: Pantothenate and CoA biosynthesis